Alcanivorax-pacificus (paromita98/RECONSTRUCTION-OF-GENOME-SCALE-METABOLIC-MODEL): L-tyrosine biosynthesis I
Organism: Isoalcanivorax pacificus
4 reactions and 2 genes.

- 2-Oxoglutarate + L-Tryptophan <=> L-Glutamate + Indolepyruvate in the cytosol. L-Tryptophan:2-oxoglutarate aminotransferase (EC 2.6.1.1, 2.6.1.57, 2.6.1.27), encoded by NZ_CP004387_1_2312459_2313628 or NZ_CP004387_1_766804_765707.
- 2-Oxoglutarate + 5-Hydroxy-L-tryptophan <=> L-Glutamate + 5-Hydroxyindolepyruvate in the cytosol. 5-Hydroxy-L-tryptophan:2-oxoglutarate aminotransferase (EC 2.6.1.1, 2.6.1.57, 2.6.1.27), encoded by NZ_CP004387_1_2312459_2313628 or NZ_CP004387_1_766804_765707.
- Chorismate => Prephenate in the cytosol. Chorismate pyruvatemutase (EC 5.4.99.5), no gene assigned.
- NAD + Prephenate => CO2 + NADH + p-hydroxyphenylpyruvate in the cytosol. Prephenate:NAD+ oxidoreductase(decarboxylating) (EC 1.3.1.12), no gene assigned.

Genes: NZ_CP004387_1_2312459_2313628, NZ_CP004387_1_766804_765707